AGORA2 Klebsiella pneumoniae subsp pneumoniae WGLW5: Methionine and cysteine metabolism
Organism: Klebsiella pneumoniae subsp pneumoniae WGLW5
36 reactions and 52 genes.
Reactions are grouped by the subsystem they have in other AGORA2 strains.

1. 2-Hydroxy-3-keto-5-methylthiopentenyl-1-phosphate isomerase, EC 5.3.2.5
   2-Hydroxy-3-keto-5-methylthiopentenyl-1-phosphate => 2,3-diketo-5-methylthio-1-phosphopentane  (cytoplasm)
   Genes: HMPREF1308_RS22935

2. Acireductone Synthase (Homo Sapiens)
   2,3-diketo-5-methylthio-1-phosphopentane + H2O => 1,2-Dihydroxy-5-(Methylthio)Pent-1-En-3-One + H+ + phosphate  (cytoplasm)
   Genes: HMPREF1308_RS22935

3. Acireductone Dixoygenase 1 (Homo Sapiens)
   1,2-Dihydroxy-5-(Methylthio)Pent-1-En-3-One + O2 => 2-keto-4-methylthiobutyrate + Formate + H+  (cytoplasm)
   Genes: HMPREF1308_RS22940

4. 2-keto-4-methylthiobutyrate transamination, EC 2.6.1.5, 2.6.1.57
   2-keto-4-methylthiobutyrate + L-glutamate => 2-Oxoglutarate + L-methionine  (cytoplasm)
   Genes: HMPREF1308_RS22930

5. Cysteine Transaminase, EC 2.6.1.1, 2.6.1.3
   2-Oxoglutarate + L-cysteine <=> L-glutamate + 3-mercaptopyruvate  (cytoplasm)
   Genes: WP_002883310.1

6. 3-Mercaptopyruvate:Cyanide Sulfurtransferase, EC 2.8.1.2
   3-mercaptopyruvate + Sulfite => Pyruvate + thiosulfate(2-)  (cytoplasm)
   Genes: HMPREF1308_RS22185 or WP_002895580.1

7. 3-sulfolactate bisulfite-lyase
   3-Sulfolactate <=> H+ + Pyruvate + Sulfite  (cytoplasm)
   Genes: HMPREF1308_RS24790 or HMPREF1308_RS16665 or WP_002907764.1

8. cysteine synthase (Thiosulfate), EC 2.5.1.47
   O-Acetyl-L-serine + Reduced thioredoxin + thiosulfate(2-) <=> Acetate + L-cysteine + H+ + Sulfite + Oxidized thioredoxin  (cytoplasm)
   Genes: HMPREF1308_RS12300 or WP_004183186.1

9. Cysteine Desulfhydrase, EC 4.4.1.1
   L-cysteine + H2O => Hydrogen sulfide + Ammonium + Pyruvate  (cytoplasm)
   Genes: HMPREF1308_RS09250 or WP_004174416.1 or HMPREF1308_RS09170 or WP_004149836.1

10. cysteine synthase, EC 2.5.1.47
   O-Acetyl-L-serine + Hydrogen sulfide => Acetate + L-cysteine + H+  (cytoplasm)
   Genes: HMPREF1308_RS12300 or WP_004183186.1 or WP_004145610.1 or HMPREF1308_RS12260

11. O-Acetyl-L-homoserine succinate-lyase (adding cysteine), EC 2.5.1.48
   O-Acetyl-L-homoserine + L-cysteine => Acetate + L-cystathionine + H+  (cytoplasm)
   Genes: HMPREF1308_RS00685 or WP_004187289.1

12. Cystathionine G-Lyase, EC 4.4.1.1
   L-cystathionine + H2O => 2-Oxobutanoate + L-cysteine + Ammonium  (cytoplasm)
   Genes: HMPREF1308_RS09250

13. O-succinylhomoserine lyase (elimination), reversible, EC 4.2.99.9
   H2O + O-Succinyl-L-homoserine <=> 2-Oxobutanoate + H+ + Ammonium + Succinate  (cytoplasm)
   Genes: HMPREF1308_RS00685 or WP_004187289.1

14. O-succinylhomoserine lyase reversible, EC 4.2.99.9
   L-cysteine + O-Succinyl-L-homoserine <=> L-cystathionine + H+ + Succinate  (cytoplasm)
   Genes: HMPREF1308_RS00685 or WP_004187289.1

15. cystathionine b-lyase, EC 4.4.1.8
   L-cystathionine + H2O => L-homocysteine + Ammonium + Pyruvate  (cytoplasm)
   Genes: HMPREF1308_RS09170 or WP_004149836.1 or WP_004174416.1

16. Adenosylhomocysteinase, EC 3.3.1.1
   S-Adenosyl-L-homocysteine + H2O <=> Adenosine + L-homocysteine  (cytoplasm)
   Genes: HMPREF1308_RS13790 or WP_004184774.1 or WP_004183356.1 or HMPREF1308_RS24570 or WP_004144609.1

17. Cystathionine Beta-Synthase, EC 4.2.1.22
   L-homocysteine + L-serine => L-cystathionine + H2O  (cytoplasm)
   Genes: WP_004195693.1 or HMPREF1308_RS09255 or WP_004195693.1 or HMPREF1308_RS09255

18. homocysteine S-methyltransferase, EC 2.1.1.10
   S-Adenosyl-L-methionine + L-homocysteine => S-Adenosyl-L-homocysteine + H+ + L-methionine  (cytoplasm)
   Genes: HMPREF1308_RS24610 or WP_004144601.1

19. Methyltransferase, EC 2.1.1.-
   5 Methyltetrahydropteroyltri L glutamate + S-Adenosyl-L-homocysteine + H+ <=> S-Adenosyl-L-methionine + Tetrahydropteroyltri L glutamate  (cytoplasm)
   Genes: HMPREF1308_RS15525 or HMPREF1308_RS05175 or WP_004184562.1

20. S-adenosyl-L-methionine:(S)-coclaurine-N-methyltransferase
   S-Adenosyl-L-methionine + (S)-Coclaurine <=> S-Adenosyl-L-homocysteine + H+ + (S)-N-Methylcoclaurine  (cytoplasm)
   Genes: WP_004176221.1 or HMPREF1308_RS18275

21. S-adenosylhomocysteine nucleosidase reversible, EC 3.2.2.9
   S-Adenosyl-L-homocysteine + H2O <=> Adenine + S-Ribosyl-L-homocysteine  (cytoplasm)
   Genes: HMPREF1308_RS25265 and HMPREF1308_RS25265

22. S-ribosylhomocysteine cleavage enzyme, EC 4.4.1.21
   S-Ribosyl-L-homocysteine => 4,5-dihydroxy-2,3-pentanedione + L-homocysteine  (cytoplasm)
   Genes: WP_002914351.1 or HMPREF1308_RS11075

23. Homocysteine Methyltransferase, EC 2.1.1.10
   L-homocysteine + S-Methyl-L-methionine => H+ + 2 L-methionine  (cytoplasm)
   Genes: WP_004144601.1 or HMPREF1308_RS24610

24. Methionine Adenosyltransferase, EC 2.5.1.6
   ATP + H2O + L-methionine => S-Adenosyl-L-methionine + phosphate + Diphosphate  (cytoplasm)
   Genes: HMPREF1308_RS09435

25. S-adenosyl-L-methionine:S-adenosyl-L-methionine 3-amino-3-carboxypropyltransferase
   3 S-Adenosyl-L-methionine <=> 3 5-Methylthioadenosine + 4 H+ + Nicotianamine  (cytoplasm)
   Genes: HMPREF1308_RS12300 or WP_004183186.1

26. methionine g lyase, EC 4.4.1.11
   H2O + L-methionine => 2-Oxobutanoate + Methanethiol + Ammonium  (cytoplasm)
   Genes: HMPREF1308_RS14265

27. L-methionine methanethiol-lyase
   L-methionine <=> 2-Aminobut-2-enoate + Methanethiol  (cytoplasm)
   Genes: HMPREF1308_RS14265

28. L-methionine-S-oxide reductase, reversible, EC 1.8.4.13, 1.8.4.14
   L-Methionine Sulfoxide + Reduced thioredoxin <=> H2O + L-methionine + Oxidized thioredoxin  (cytoplasm)
   Genes: HMPREF1308_RS03790

29. 5-MethyltetrahydrofolateL-homocysteine S-methyltransferase, EC 2.1.1.13
   5-Methyltetrahydrofolate + L-homocysteine <=> H+ + L-methionine + 5,6,7,8-Tetrahydrofolate  (cytoplasm)
   Genes: HMPREF1308_RS04845

30. 5 methyltetrahydropteroyltriglutamate homocysteine S methyltransferase, EC 2.1.1.14
   5 Methyltetrahydropteroyltri L glutamate + L-homocysteine => L-methionine + Tetrahydropteroyltri L glutamate  (cytoplasm)
   Genes: WP_004184562.1 or HMPREF1308_RS05175 or HMPREF1308_RS15525

31. 3-Mercaptolactate:NAD+ Oxidoreductase, EC 1.1.1.27
   3-Mercaptolactate + NAD+ <=> H+ + 3-mercaptopyruvate + NADH  (cytoplasm)
   Genes: HMPREF1308_RS15575 or HMPREF1308_RS06500 or HMPREF1308_RS18350 or WP_004183986.1

32. 3-Mercaptopyruvate Sulfurtransferase, EC 2.8.1.2
   hydrogen cyanide + 3-mercaptopyruvate => H+ + Pyruvate + thiocyanate  (cytoplasm)
   Genes: HMPREF1308_RS22185 or WP_002895580.1

33. homoserine O-succinyltransferase, EC 2.3.1.46
   L-homoserine + Succinyl-CoA => CoA + O-Succinyl-L-homoserine  (cytoplasm)
   Genes: WP_004146576.1 or HMPREF1308_RS04870

34. RE3009C
   Phosphoadenosine phosphosulfate + Reduced thioredoxin => 2 H+ + adenosine 3,5-bismonophosphate(4-) + Sulfite + Oxidized thioredoxin  (cytoplasm)
   Genes: (HMPREF1308_RS10575 and unknown gene) or WP_004183542.1 or WP_002903710.1

35. Serine acetyltransferase (EC 2.3.1.30)
   Acetyl-CoA + L-serine => O-Acetyl-L-serine + CoA  (cytoplasm)
   Genes: HMPREF1308_RS06490

36. L-Serine Ammonia-Lyase Ec:4.3.1.17
   L-serine => Ammonium + Pyruvate  (cytoplasm)
   Genes: (HMPREF1308_RS10460 or HMPREF1308_RS14695) and (HMPREF1308_RS14695 or HMPREF1308_RS10460)

Genes: HMPREF1308_RS15525, HMPREF1308_RS05175, WP_004184562.1, HMPREF1308_RS13790, WP_004184774.1, WP_004183356.1, HMPREF1308_RS24570, WP_004144609.1, HMPREF1308_RS25265, WP_004176221.1, HMPREF1308_RS18275, HMPREF1308_RS12300, WP_004183186.1, HMPREF1308_RS09250, WP_004174416.1, HMPREF1308_RS09170, WP_004149836.1, WP_004145610.1, HMPREF1308_RS12260, WP_002883310.1, WP_004195693.1, HMPREF1308_RS09255, HMPREF1308_RS22940, HMPREF1308_RS22935, HMPREF1308_RS24610, WP_004144601.1, HMPREF1308_RS22185, WP_002895580.1, WP_004146576.1, HMPREF1308_RS04870, HMPREF1308_RS15575, HMPREF1308_RS06500, HMPREF1308_RS18350, WP_004183986.1, HMPREF1308_RS09435, HMPREF1308_RS00685, WP_004187289.1, HMPREF1308_RS14265, HMPREF1308_RS03790, HMPREF1308_RS04845, HMPREF1308_RS10575, WP_004183542.1, WP_002903710.1, WP_002914351.1, HMPREF1308_RS11075, HMPREF1308_RS06490, HMPREF1308_RS24790, HMPREF1308_RS16665, WP_002907764.1, HMPREF1308_RS22930, HMPREF1308_RS10460, HMPREF1308_RS14695